TRANSPORT, EXTRACELLULAR in Cricetulus griseus (part 4 of 8)
Subsystem of Cricetulus griseus (cnapy-org/metabolic-pathway-maps), a genome-scale metabolic model of Cricetulus griseus. It holds 1423 reactions and 216 genes.

- L-Aspartate [cytosol] <=> L-Aspartate [extracellular space]. Diffusion of aspartate into blood, no gene assigned.
- L-Aspartate [extracellular space] + Sodium [extracellular space] + L-Proline [cytosol] => L-Aspartate [cytosol] + Sodium [cytosol] + L-Proline [extracellular space]. Aspartate intake by system ASCT-1 transporter, encoded by Slc1a4.
- H+ [extracellular space] + L-Proline [extracellular space] <=> H+ [cytosol] + L-Proline [cytosol]. L proline reversible transport via proton symport, encoded by LOC100765800 or LOC100766093.
- L-Glutamate [extracellular space] + Sodium [extracellular space] + L-Proline [cytosol] => L-Glutamate [cytosol] + Sodium [cytosol] + L-Proline [extracellular space]. Glutamate intake by system ASCT-1 transporter, encoded by Slc1a4.
- L Cystine [extracellular space] + L-Glutamate [cytosol] => L Cystine [cytosol] + L-Glutamate [extracellular space]. L-cystine/L-glutamate exchanger, encoded by Slc7a11 and Slc3a2.
- L-Glutamate [extracellular space] + H+ [extracellular space] + Potassium [cytosol] + 3 Sodium [extracellular space] => L-Glutamate [cytosol] + H+ [cytosol] + Potassium [extracellular space] + 3 Sodium [cytosol]. Glutamate transport via Na, H symport and K antiport, encoded by Slc1a6 or Slc1a2 or Slc1a1 or Slc1a3 or Slc1a7.
- ATP [cytosol] + L-Glutamate [cytosol] + H2O [cytosol] => ADP [cytosol] + L-Glutamate [extracellular space] + H+ [cytosol] + Phosphate [cytosol]. L-glutamate secretion via secretory vesicle (ATP driven) (EC 3.6.3.21), encoded by Slc17a7 or Slc17a6 or Slc17a8.
- L-Glutamate [cytosol] + Orotate [extracellular space] <=> L-Glutamate [extracellular space] + Orotate [cytosol]. Orotate-Glutamate Antiport, no gene assigned.
- L-Glutamate [extracellular space] + Sodium [extracellular space] => L-Glutamate [cytosol] + Sodium [cytosol]. Na+/glutamate symport, no gene assigned.
- Orotate [extracellular space] <=> Orotate [cytosol]. Postulated transport reaction, no gene assigned.
- ATP [cytosol] + H2O [cytosol] + 2 Potassium [extracellular space] + 3 Sodium [cytosol] => ADP [cytosol] + H+ [cytosol] + 2 Potassium [cytosol] + 3 Sodium [extracellular space] + Phosphate [cytosol]. Na+/K+ exchanging ATPase (EC 3.6.3.9), encoded by (Atp1b3 and Atp1a2) or (Atp1b3 and Atp1a3) or (Atp1b2 and Atp1a2) or (Atp1b2 and Atp1a3) or (Atp1b1 and Atp1a2) or (Atp1b1 and Atp1a3) or (Atp1b1 and Atp1a4) or (Atp1b1 and Atp1a1) or (Atp1b2 and Atp1a4) or (Atp1b2 and Atp1a1) or (Atp1b3 and Atp1a4) or (Atp1b3 and Atp1a1).
- H+ [cytosol] + Potassium [extracellular space] <=> H+ [extracellular space] + Potassium [cytosol]. KHte, no gene assigned.
- Potassium [cytosol] => Potassium [extracellular space]. Utilized transport, no gene assigned.
- Sodium [extracellular space] + L-Proline [extracellular space] => Sodium [cytosol] + L-Proline [cytosol]. Na+/Proline-L symporter, encoded by Slc38a1 or Slc38a4 or Slc38a2.
- L-Cysteine [extracellular space] + L-Proline [cytosol] <=> L-Cysteine [cytosol] + L-Proline [extracellular space]. Amino Acid-Polyamine-Organocation (APC) TCDB:2.A.3.8.1, encoded by Slc7a5 and Slc3a2.
- L-Alanine [extracellular space] + L-Cysteine [cytosol] + Sodium [extracellular space] => L-Alanine [cytosol] + L-Cysteine [extracellular space] + Sodium [cytosol]. L-alanine/L-cysteine Na-dependent exchange (Ala-L in), encoded by Slc1a4 or Slc1a5.
- L-Alanine [extracellular space] + H+ [extracellular space] <=> L-Alanine [cytosol] + H+ [cytosol]. L alanine reversible transport via proton symport, encoded by LOC100765800 or LOC100766093.
- L-Alanine [extracellular space] + H+ [cytosol] + 2 Sodium [extracellular space] <=> L-Alanine [cytosol] + H+ [extracellular space] + 2 Sodium [cytosol]. Alanine transport (Na, H coupled), encoded by Slc38a5 or Slc38a3.
- L-Alanine [cytosol] + L-Asparagine [extracellular space] + Sodium [extracellular space] => L-Alanine [extracellular space] + L-Asparagine [cytosol] + Sodium [cytosol]. L-alanine/L-asparagine Na-dependent exchange (Asn-L in), encoded by Slc1a5.
- Trans 4 Hydroxy L proline [cytosol] + L-Alanine [extracellular space] + Sodium [extracellular space] => Trans 4 Hydroxy L proline [extracellular space] + L-Alanine [cytosol] + Sodium [cytosol]. Exit of hydroxy-proline across the basolateral surface of enterocytes, encoded by Slc1a4.
- Trans 4 Hydroxy L proline [extracellular space] <=> Trans 4 Hydroxy L proline [mitochondria]. Transport of trans-4-hydroxy-L-proline, no gene assigned.
- L-Alanine [cytosol] + L-Cysteine [extracellular space] + Sodium [extracellular space] => L-Alanine [extracellular space] + L-Cysteine [cytosol] + Sodium [cytosol]. L-alanine/L-cysteine Na-dependent exchange (Cys-L in), encoded by Slc1a4 or Slc1a5.
- L-Alanine [extracellular space] + L-Asparagine [cytosol] + Sodium [extracellular space] => L-Alanine [cytosol] + L-Asparagine [extracellular space] + Sodium [cytosol]. L-alanine/L-asparagine Na-dependent exchange (Ala-L in), encoded by Slc1a5.
- L-Alanine [cytosol] + L-Glutamine [extracellular space] + Sodium [extracellular space] => L-Alanine [extracellular space] + L-Glutamine [cytosol] + Sodium [cytosol]. L-alanine/L-glutamine Na-dependent exchange (Gln-L in), encoded by Slc1a5.
- L-Alanine [extracellular space] + L-Glutamine [cytosol] + Sodium [extracellular space] => L-Alanine [cytosol] + L-Glutamine [extracellular space] + Sodium [cytosol]. L-alanine/L-glutamine Na-dependent exchange (Ala-L in), encoded by Slc1a5.
- L-Alanine [cytosol] + Glycine [extracellular space] + Sodium [extracellular space] => L-Alanine [extracellular space] + Glycine [cytosol] + Sodium [cytosol]. Y+LAT2 Utilized transport, encoded by Slc7a6 and Slc3a2.
- L-Alanine [extracellular space] + Sodium [extracellular space] + L-Serine [cytosol] => L-Alanine [cytosol] + Sodium [cytosol] + L-Serine [extracellular space]. L-alanine/L-serine Na-dependent exchange (Ala-L in), encoded by Slc1a4 or Slc1a5.
- L-Alanine [cytosol] + L-Methionine [extracellular space] + Sodium [extracellular space] => L-Alanine [extracellular space] + L-Methionine [cytosol] + Sodium [cytosol]. Y+LAT2 Utilized transport, encoded by Slc7a6 and Slc3a2.
- L-Alanine [extracellular space] + Sodium [extracellular space] => L-Alanine [cytosol] + Sodium [cytosol]. Alanine-Sodium symporter, encoded by Slc6a18 or Slc6a15 or Slc38a4 or Slc38a1 or Slc38a2 or Slc6a14 or Slc6a17 or Slc6a19.
- L-Alanine [cytosol] + Sodium [extracellular space] + L-Tryptophan [extracellular space] => L-Alanine [extracellular space] + Sodium [cytosol] + L-Tryptophan [cytosol]. Y+LAT2 Utilized transport, encoded by Slc7a6 and Slc3a2.
- L-Alanine [extracellular space] + Sodium [extracellular space] + L-Threonine [cytosol] => L-Alanine [cytosol] + Sodium [cytosol] + L-Threonine [extracellular space]. L-alanine/L-threonine Na-dependent exchange (Ala-L in), encoded by Slc1a4 or Slc1a5.
- L-Alanine [cytosol] + Sodium [extracellular space] + L-Phenylalanine [extracellular space] => L-Alanine [extracellular space] + Sodium [cytosol] + L-Phenylalanine [cytosol]. Y+LAT2 Utilized transport, encoded by Slc7a6 and Slc3a2.
- L-Alanine [extracellular space] + Glycine [cytosol] + Sodium [extracellular space] => L-Alanine [cytosol] + Glycine [extracellular space] + Sodium [cytosol]. Y+LAT2 Utilized transport, encoded by Slc7a6 and Slc3a2.
- L-Alanine [cytosol] + Sodium [extracellular space] + L-Tyrosine [extracellular space] => L-Alanine [extracellular space] + Sodium [cytosol] + L-Tyrosine [cytosol]. Y+LAT2 Utilized transport, encoded by Slc7a6 and Slc3a2.
- L-Alanine [extracellular space] + L-Methionine [cytosol] + Sodium [extracellular space] => L-Alanine [cytosol] + L-Methionine [extracellular space] + Sodium [cytosol]. Y+LAT2 Utilized transport, encoded by Slc7a6 and Slc3a2.
- L-Alanine [cytosol] + L-Leucine [extracellular space] + Sodium [extracellular space] => L-Alanine [extracellular space] + L-Leucine [cytosol] + Sodium [cytosol]. Y+LAT2 Utilized transport, encoded by Slc7a6 and Slc3a2.
- L-Alanine [extracellular space] + Sodium [extracellular space] + L-Tryptophan [cytosol] => L-Alanine [cytosol] + Sodium [cytosol] + L-Tryptophan [extracellular space]. Y+LAT2 Utilized transport, encoded by Slc7a6 and Slc3a2.
- L-Alanine [cytosol] + Sodium [extracellular space] + L-Proline [extracellular space] => L-Alanine [extracellular space] + Sodium [cytosol] + L-Proline [cytosol]. Y+LAT2 Utilized transport, encoded by Slc7a6 and Slc3a2.
- L-Alanine [extracellular space] + Sodium [extracellular space] + L-Phenylalanine [cytosol] => L-Alanine [cytosol] + Sodium [cytosol] + L-Phenylalanine [extracellular space]. Y+LAT2 Utilized transport, encoded by Slc7a6 and Slc3a2.
- L-Alanine [cytosol] + Sodium [extracellular space] + L-Valine [extracellular space] => L-Alanine [extracellular space] + Sodium [cytosol] + L-Valine [cytosol]. Y+LAT2 Utilized transport, encoded by Slc7a6 and Slc3a2.
- L-Alanine [extracellular space] + Sodium [extracellular space] + L-Tyrosine [cytosol] => L-Alanine [cytosol] + Sodium [cytosol] + L-Tyrosine [extracellular space]. Y+LAT2 Utilized transport, encoded by Slc7a6 and Slc3a2.
- L-Alanine [cytosol] + L-Homoserine [extracellular space] + Sodium [extracellular space] => L-Alanine [extracellular space] + L-Homoserine [cytosol] + Sodium [cytosol]. Y+LAT2 Utilized transport, encoded by Slc7a6 and Slc3a2.
- L-Alanine [extracellular space] + L-Leucine [cytosol] + Sodium [extracellular space] => L-Alanine [cytosol] + L-Leucine [extracellular space] + Sodium [cytosol]. Y+LAT2 Utilized transport, encoded by Slc7a6 and Slc3a2.
- L-Alanine [cytosol] + L-Isoleucine [extracellular space] + Sodium [extracellular space] => L-Alanine [extracellular space] + L-Isoleucine [cytosol] + Sodium [cytosol]. Y+LAT2 Utilized transport, encoded by Slc7a6 and Slc3a2.
- L-Alanine [extracellular space] + Sodium [extracellular space] + L-Proline [cytosol] => L-Alanine [cytosol] + Sodium [cytosol] + L-Proline [extracellular space]. Y+LAT2 Utilized transport, encoded by Slc7a6 and Slc3a2.
- L-Alanine [cytosol] + L-Lysine [extracellular space] => L-Alanine [extracellular space] + L-Lysine [cytosol]. Amino Acid-Polyamine-Organocation (APC) TCDB:2.A.3.8.15, encoded by Slc7a6 and Slc3a2.
- L-Alanine [extracellular space] + Sodium [extracellular space] + L-Valine [cytosol] => L-Alanine [cytosol] + Sodium [cytosol] + L-Valine [extracellular space]. Y+LAT2 Utilized transport, encoded by Slc7a6 and Slc3a2.
- L-Alanine [cytosol] + L-Arginine [extracellular space] => L-Alanine [extracellular space] + L-Arginine [cytosol]. Amino Acid-Polyamine-Organocation (APC) TCDB:2.A.3.8.15, encoded by Slc7a6 and Slc3a2.
- L-Alanine [extracellular space] + L-Homoserine [cytosol] + Sodium [extracellular space] => L-Alanine [cytosol] + L-Homoserine [extracellular space] + Sodium [cytosol]. Y+LAT2 Utilized transport, encoded by Slc7a6 and Slc3a2.
- L-Alanine [cytosol] + L-Histidine [extracellular space] => L-Alanine [extracellular space] + L-Histidine [cytosol]. Amino Acid-Polyamine-Organocation (APC) TCDB:2.A.3.8.15, encoded by Slc7a6 and Slc3a2.
- L-Alanine [extracellular space] + L-Isoleucine [cytosol] + Sodium [extracellular space] => L-Alanine [cytosol] + L-Isoleucine [extracellular space] + Sodium [cytosol]. Y+LAT2 Utilized transport, encoded by Slc7a6 and Slc3a2.
- L-Alanine [cytosol] + L-Citrulline [extracellular space] => L-Alanine [extracellular space] + L-Citrulline [cytosol]. Amino Acid-Polyamine-Organocation (APC) TCDB:2.A.3.8.15, encoded by Slc7a6 and Slc3a2.
- L-Alanine [extracellular space] + L-Lysine [cytosol] + Sodium [extracellular space] => L-Alanine [cytosol] + L-Lysine [extracellular space] + Sodium [cytosol]. Y+LAT2 Utilized transport, encoded by Slc7a6 and Slc3a2.
- L-Alanine [cytosol] + Sodium [extracellular space] + L-Serine [extracellular space] => L-Alanine [extracellular space] + Sodium [cytosol] + L-Serine [cytosol]. L-alanine/L-serine Na-dependent exchange (Ser-L in), encoded by Slc1a4 or Slc1a5.
- L-Alanine [extracellular space] + L-Arginine [cytosol] + Sodium [extracellular space] => L-Alanine [cytosol] + L-Arginine [extracellular space] + Sodium [cytosol]. Y+LAT2 Utilized transport, encoded by Slc7a6 and Slc3a2.
- L-Alanine [cytosol] + Sodium [extracellular space] + L-Threonine [extracellular space] => L-Alanine [extracellular space] + Sodium [cytosol] + L-Threonine [cytosol]. L-alanine/L-threonine Na-dependent exchange (Thr-L in), encoded by Slc1a4 or Slc1a5.
- L-Alanine [extracellular space] + Sodium [extracellular space] + Ornithine [cytosol] => L-Alanine [cytosol] + Sodium [cytosol] + Ornithine [extracellular space]. Y+LAT2 Utilized transport, encoded by Slc7a6 and Slc3a2.
- L-Alanine [extracellular space] + L-Glutamine [cytosol] <=> L-Alanine [cytosol] + L-Glutamine [extracellular space]. L-alanine/glutamine reversible exchange, encoded by Slc3a2 and Slc7a10.
- L-Alanine [extracellular space] + Glycine [cytosol] <=> L-Alanine [cytosol] + Glycine [extracellular space]. L-alanine/glycine reversible exchange, encoded by Slc3a2 and Slc7a10.
- L-Alanine [extracellular space] + L-Serine [cytosol] <=> L-Alanine [cytosol] + L-Serine [extracellular space]. Amino Acid-Polyamine-Organocation (APC) TCDB:2.A.3.8.1, no gene assigned.
- L-Alanine [extracellular space] + L-Methionine [cytosol] <=> L-Alanine [cytosol] + L-Methionine [extracellular space]. Amino Acid-Polyamine-Organocation (APC) TCDB:2.A.3.8.1, no gene assigned.
- L-Alanine [extracellular space] + L-Tryptophan [cytosol] <=> L-Alanine [cytosol] + L-Tryptophan [extracellular space]. Amino Acid-Polyamine-Organocation (APC) TCDB:2.A.3.8.1, no gene assigned.
- L-Alanine [extracellular space] + L-Phenylalanine [cytosol] <=> L-Alanine [cytosol] + L-Phenylalanine [extracellular space]. Amino Acid-Polyamine-Organocation (APC) TCDB:2.A.3.8.1, no gene assigned.
- L-Alanine [extracellular space] + L-Tyrosine [cytosol] <=> L-Alanine [cytosol] + L-Tyrosine [extracellular space]. Amino Acid-Polyamine-Organocation (APC) TCDB:2.A.3.8.1, no gene assigned.
- L-Alanine [extracellular space] + L-Cysteine [cytosol] <=> L-Alanine [cytosol] + L-Cysteine [extracellular space]. Amino Acid-Polyamine-Organocation (APC) TCDB:2.A.3.8.1, no gene assigned.
- L-Alanine [extracellular space] + L-Leucine [cytosol] <=> L-Alanine [cytosol] + L-Leucine [extracellular space]. Amino Acid-Polyamine-Organocation (APC) TCDB:2.A.3.8.1, no gene assigned.
- L-Alanine [extracellular space] + L-Proline [cytosol] <=> L-Alanine [cytosol] + L-Proline [extracellular space]. Amino Acid-Polyamine-Organocation (APC) TCDB:2.A.3.8.1, no gene assigned.
- L-Alanine [extracellular space] + L-Asparagine [cytosol] <=> L-Alanine [cytosol] + L-Asparagine [extracellular space]. Amino Acid-Polyamine-Organocation (APC) TCDB:2.A.3.8.1, no gene assigned.
- L-Alanine [extracellular space] + L-Valine [cytosol] <=> L-Alanine [cytosol] + L-Valine [extracellular space]. Amino Acid-Polyamine-Organocation (APC) TCDB:2.A.3.8.1, no gene assigned.
- L-Alanine [extracellular space] + L-Threonine [cytosol] <=> L-Alanine [cytosol] + L-Threonine [extracellular space]. Amino Acid-Polyamine-Organocation (APC) TCDB:2.A.3.8.1, no gene assigned.
- L-Alanine [extracellular space] + L-Homoserine [cytosol] <=> L-Alanine [cytosol] + L-Homoserine [extracellular space]. Amino Acid-Polyamine-Organocation (APC) TCDB:2.A.3.8.1, no gene assigned.
- L-Alanine [extracellular space] + L-Isoleucine [cytosol] <=> L-Alanine [cytosol] + L-Isoleucine [extracellular space]. Amino Acid-Polyamine-Organocation (APC) TCDB:2.A.3.8.1, no gene assigned.
- L-Isoleucine [extracellular space] + L-Leucine [cytosol] <=> L-Isoleucine [cytosol] + L-Leucine [extracellular space]. Transport of L-Isoleucine by LAT1 in association with 4F2hc, across the apical surface of the memebranes and Amino Acid-Polyamine-Organocation (APC) TCDB:2.A.3.8.1, encoded by Slc7a5 and Slc3a2.
- L-Isoleucine [extracellular space] + L-Phenylalanine [cytosol] <=> L-Isoleucine [cytosol] + L-Phenylalanine [extracellular space]. Transport of L-Isoleucine into the cell and efflux of L-Phenylalanine out of the cell by LAT2 on the basolateral surfaces of kidney and intestine and Amino Acid-Polyamine-Organocation (APC) TCDB:2.A.3.8.1, encoded by Slc7a8 and Slc3a2.
- L-Isoleucine [extracellular space] <=> L-Isoleucine [cytosol]. L-isoleucine transport via diffusion (extracellular to cytosol), encoded by Slc43a1 or Slc43a2.
- L-Cysteine [extracellular space] + L-Isoleucine [cytosol] <=> L-Cysteine [cytosol] + L-Isoleucine [extracellular space]. Amino Acid-Polyamine-Organocation (APC) TCDB:2.A.3.8.1, encoded by Slc7a5 and Slc3a2.
- L-Asparagine [extracellular space] + L-Cysteine [cytosol] + Sodium [extracellular space] => L-Asparagine [cytosol] + L-Cysteine [extracellular space] + Sodium [cytosol]. L-cysteine/L-asparagine Na-dependent exchange (Asn-L in), encoded by Slc1a5.
- L-Asparagine [extracellular space] + L-Phenylalanine [cytosol] <=> L-Asparagine [cytosol] + L-Phenylalanine [extracellular space]. Transport of L-Asparagine into the cell and efflux of L-Phenylalanine out of the cell by LAT2 on the basolateral surfaces of kidney and intestine and Amino Acid-Polyamine-Organocation (APC) TCDB:2.A.3.8.1, encoded by Slc7a8 and Slc3a2.
- L-Asparagine [extracellular space] + H+ [cytosol] + 2 Sodium [extracellular space] <=> L-Asparagine [cytosol] + H+ [extracellular space] + 2 Sodium [cytosol]. Asparagine transport (Na, H coupled), encoded by Slc38a5 or Slc38a3.
- L-Asparagine [cytosol] + L-Cysteine [extracellular space] + Sodium [extracellular space] => L-Asparagine [extracellular space] + L-Cysteine [cytosol] + Sodium [cytosol]. L-cysteine/L-asparagine Na-dependent exchange (Cys-L in), encoded by Slc1a5.
- L-Asparagine [extracellular space] + L-Glutamine [cytosol] + Sodium [extracellular space] => L-Asparagine [cytosol] + L-Glutamine [extracellular space] + Sodium [cytosol]. L-glutamine/L-asparagine Na-dependent exchange (Asn-L in), encoded by Slc1a5.
- L-Asparagine [cytosol] + L-Glutamine [extracellular space] + Sodium [extracellular space] => L-Asparagine [extracellular space] + L-Glutamine [cytosol] + Sodium [cytosol]. L-glutamine/L-asparagine Na-dependent exchange (Gln-L in), encoded by Slc1a5.
- L-Asparagine [extracellular space] + Sodium [extracellular space] + L-Serine [cytosol] => L-Asparagine [cytosol] + Sodium [cytosol] + L-Serine [extracellular space]. L-serine/L-asparagine Na-dependent exchange (Asn-L in), encoded by Slc1a5.
- L-Asparagine [cytosol] + L-Cysteine [extracellular space] <=> L-Asparagine [extracellular space] + L-Cysteine [cytosol]. Amino Acid-Polyamine-Organocation (APC) TCDB:2.A.3.8.1, encoded by Slc7a5 and Slc3a2.
- L-Asparagine [extracellular space] + Sodium [extracellular space] => L-Asparagine [cytosol] + Sodium [cytosol]. L-asparagine transport in via sodium symport, encoded by Slc6a18 or Slc6a15 or Slc38a4 or Slc38a1 or Slc38a2 or Slc6a14 or Slc6a17 or Slc6a19.
- L-Asparagine [cytosol] + L-Leucine [extracellular space] <=> L-Asparagine [extracellular space] + L-Leucine [cytosol]. Amino Acid-Polyamine-Organocation (APC) TCDB:2.A.3.8.1, encoded by Slc7a5 and Slc3a2.
- L-Asparagine [extracellular space] + Sodium [extracellular space] + L-Threonine [cytosol] => L-Asparagine [cytosol] + Sodium [cytosol] + L-Threonine [extracellular space]. L-threonine/L-asparagine Na-dependent exchange (Asn-L in), encoded by Slc1a5 or Slc1a4.
- L-Asparagine [cytosol] + L-Proline [extracellular space] <=> L-Asparagine [extracellular space] + L-Proline [cytosol]. Amino Acid-Polyamine-Organocation (APC) TCDB:2.A.3.8.1, encoded by Slc7a5 and Slc3a2.
- L-Asparagine [extracellular space] + L-Valine [cytosol] <=> L-Asparagine [cytosol] + L-Valine [extracellular space]. Amino Acid-Polyamine-Organocation (APC) TCDB:2.A.3.8.1, encoded by Slc7a5 and Slc3a2.
- L-Asparagine [extracellular space] + L-Threonine [cytosol] <=> L-Asparagine [cytosol] + L-Threonine [extracellular space]. Amino Acid-Polyamine-Organocation (APC) TCDB:2.A.3.8.1, encoded by Slc7a5 and Slc3a2.
- L-Asparagine [extracellular space] + L-Homoserine [cytosol] <=> L-Asparagine [cytosol] + L-Homoserine [extracellular space]. Amino Acid-Polyamine-Organocation (APC) TCDB:2.A.3.8.1, encoded by Slc7a5 and Slc3a2.
- L-Asparagine [extracellular space] + L-Isoleucine [cytosol] <=> L-Asparagine [cytosol] + L-Isoleucine [extracellular space]. Amino Acid-Polyamine-Organocation (APC) TCDB:2.A.3.8.1, encoded by Slc7a5 and Slc3a2.
- L-Asparagine [cytosol] + Glycine [extracellular space] + Sodium [extracellular space] => L-Asparagine [extracellular space] + Glycine [cytosol] + Sodium [cytosol]. Y+LAT2 Utilized transport, encoded by Slc7a6 and Slc3a2.
- L-Asparagine [extracellular space] + Glycine [cytosol] + Sodium [extracellular space] => L-Asparagine [cytosol] + Glycine [extracellular space] + Sodium [cytosol]. Y+LAT2 Utilized transport, encoded by Slc7a6 and Slc3a2.
- L-Asparagine [cytosol] + L-Methionine [extracellular space] + Sodium [extracellular space] => L-Asparagine [extracellular space] + L-Methionine [cytosol] + Sodium [cytosol]. Y+LAT2 Utilized transport, encoded by Slc7a6 and Slc3a2.
- L-Asparagine [extracellular space] + L-Methionine [cytosol] + Sodium [extracellular space] => L-Asparagine [cytosol] + L-Methionine [extracellular space] + Sodium [cytosol]. Y+LAT2 Utilized transport, encoded by Slc7a6 and Slc3a2.
- L-Asparagine [cytosol] + Sodium [extracellular space] + L-Tryptophan [extracellular space] => L-Asparagine [extracellular space] + Sodium [cytosol] + L-Tryptophan [cytosol]. Y+LAT2 Utilized transport, encoded by Slc7a6 and Slc3a2.
- L-Asparagine [extracellular space] + Sodium [extracellular space] + L-Tryptophan [cytosol] => L-Asparagine [cytosol] + Sodium [cytosol] + L-Tryptophan [extracellular space]. Y+LAT2 Utilized transport, encoded by Slc7a6 and Slc3a2.
- L-Asparagine [cytosol] + Sodium [extracellular space] + L-Phenylalanine [extracellular space] => L-Asparagine [extracellular space] + Sodium [cytosol] + L-Phenylalanine [cytosol]. Y+LAT2 Utilized transport, encoded by Slc7a6 and Slc3a2.
- L-Asparagine [extracellular space] + Sodium [extracellular space] + L-Phenylalanine [cytosol] => L-Asparagine [cytosol] + Sodium [cytosol] + L-Phenylalanine [extracellular space]. Y+LAT2 Utilized transport, encoded by Slc7a6 and Slc3a2.
- L-Asparagine [cytosol] + Sodium [extracellular space] + L-Tyrosine [extracellular space] => L-Asparagine [extracellular space] + Sodium [cytosol] + L-Tyrosine [cytosol]. Y+LAT2 Utilized transport, encoded by Slc7a6 and Slc3a2.
- L-Asparagine [extracellular space] + Sodium [extracellular space] + L-Tyrosine [cytosol] => L-Asparagine [cytosol] + Sodium [cytosol] + L-Tyrosine [extracellular space]. Y+LAT2 Utilized transport, encoded by Slc7a6 and Slc3a2.
- L-Asparagine [cytosol] + L-Leucine [extracellular space] + Sodium [extracellular space] => L-Asparagine [extracellular space] + L-Leucine [cytosol] + Sodium [cytosol]. Y+LAT2 Utilized transport, encoded by Slc7a6 and Slc3a2.
- L-Asparagine [extracellular space] + L-Leucine [cytosol] + Sodium [extracellular space] => L-Asparagine [cytosol] + L-Leucine [extracellular space] + Sodium [cytosol]. Y+LAT2 Utilized transport, encoded by Slc7a6 and Slc3a2.
- L-Asparagine [cytosol] + Sodium [extracellular space] + L-Proline [extracellular space] => L-Asparagine [extracellular space] + Sodium [cytosol] + L-Proline [cytosol]. Y+LAT2 Utilized transport, encoded by Slc7a6 and Slc3a2.
- L-Asparagine [extracellular space] + Sodium [extracellular space] + L-Proline [cytosol] => L-Asparagine [cytosol] + Sodium [cytosol] + L-Proline [extracellular space]. Y+LAT2 Utilized transport, encoded by Slc7a6 and Slc3a2.
- L-Asparagine [cytosol] + Sodium [extracellular space] + L-Valine [extracellular space] => L-Asparagine [extracellular space] + Sodium [cytosol] + L-Valine [cytosol]. Y+LAT2 Utilized transport, encoded by Slc7a6 and Slc3a2.
- L-Asparagine [extracellular space] + Sodium [extracellular space] + L-Valine [cytosol] => L-Asparagine [cytosol] + Sodium [cytosol] + L-Valine [extracellular space]. Y+LAT2 Utilized transport, encoded by Slc7a6 and Slc3a2.
- L-Asparagine [cytosol] + L-Homoserine [extracellular space] + Sodium [extracellular space] => L-Asparagine [extracellular space] + L-Homoserine [cytosol] + Sodium [cytosol]. Y+LAT2 Utilized transport, encoded by Slc7a6 and Slc3a2.
- L-Asparagine [extracellular space] + L-Homoserine [cytosol] + Sodium [extracellular space] => L-Asparagine [cytosol] + L-Homoserine [extracellular space] + Sodium [cytosol]. Y+LAT2 Utilized transport, encoded by Slc7a6 and Slc3a2.
- L-Asparagine [cytosol] + L-Isoleucine [extracellular space] + Sodium [extracellular space] => L-Asparagine [extracellular space] + L-Isoleucine [cytosol] + Sodium [cytosol]. Y+LAT2 Utilized transport, encoded by Slc7a6 and Slc3a2.
- L-Asparagine [extracellular space] + L-Isoleucine [cytosol] + Sodium [extracellular space] => L-Asparagine [cytosol] + L-Isoleucine [extracellular space] + Sodium [cytosol]. Y+LAT2 Utilized transport, encoded by Slc7a6 and Slc3a2.
- L-Asparagine [cytosol] + L-Lysine [extracellular space] => L-Asparagine [extracellular space] + L-Lysine [cytosol]. Amino Acid-Polyamine-Organocation (APC) TCDB:2.A.3.8.15, encoded by Slc7a6 and Slc3a2.
- L-Asparagine [extracellular space] + L-Lysine [cytosol] + Sodium [extracellular space] => L-Asparagine [cytosol] + L-Lysine [extracellular space] + Sodium [cytosol]. Y+LAT2 Utilized transport, encoded by Slc7a6 and Slc3a2.
- L-Arginine [extracellular space] + L-Asparagine [cytosol] => L-Arginine [cytosol] + L-Asparagine [extracellular space]. Amino Acid-Polyamine-Organocation (APC) TCDB:2.A.3.8.15, encoded by Slc7a6 and Slc3a2.
- L-Arginine [extracellular space] <=> L-Arginine [cytosol]. ARGtiDF, encoded by Slc7a2 or Slc7a1 or Slc7a3.
- L-Arginine [extracellular space] + Ornithine [cytosol] <=> L-Arginine [cytosol] + Ornithine [extracellular space]. Arginine/ornithine antiporter, encoded by Slc7a6 and Slc3a2.
- L-Arginine [extracellular space] + L-Histidine [cytosol] <=> L-Arginine [cytosol] + L-Histidine [extracellular space]. Y+LAT2 Utilized transport, encoded by Slc7a6 and Slc3a2.
- L-Arginine [extracellular space] + L-Citrulline [cytosol] <=> L-Arginine [cytosol] + L-Citrulline [extracellular space]. Y+LAT2 Utilized transport, encoded by Slc7a6 and Slc3a2.
- L-Arginine [cytosol] + Glycine [extracellular space] + Sodium [extracellular space] => L-Arginine [extracellular space] + Glycine [cytosol] + Sodium [cytosol]. Y+LAT2 Utilized transport, encoded by Slc7a6 and Slc3a2.
- L-Arginine [extracellular space] + Sodium [extracellular space] => L-Arginine [cytosol] + Sodium [cytosol]. L-arginine transport in via sodium symport, encoded by Slc6a14.
- L-Arginine [cytosol] + L-Glutamine [extracellular space] + Sodium [extracellular space] => L-Arginine [extracellular space] + L-Glutamine [cytosol] + Sodium [cytosol]. Y+LAT2 Utilized transport, encoded by Slc7a6 and Slc3a2.
- L-Arginine [extracellular space] + Glycine [cytosol] => L-Arginine [cytosol] + Glycine [extracellular space]. Amino Acid-Polyamine-Organocation (APC) TCDB:2.A.3.8.15, encoded by Slc7a6 and Slc3a2.
- L-Arginine [cytosol] + Sodium [extracellular space] + L-Serine [extracellular space] => L-Arginine [extracellular space] + Sodium [cytosol] + L-Serine [cytosol]. Y+LAT2 Utilized transport, encoded by Slc7a6 and Slc3a2.
- L-Arginine [extracellular space] + L-Glutamine [cytosol] => L-Arginine [cytosol] + L-Glutamine [extracellular space]. Amino Acid-Polyamine-Organocation (APC) TCDB:2.A.3.8.15, encoded by Slc7a6 and Slc3a2.
- L-Arginine [cytosol] + L-Methionine [extracellular space] + Sodium [extracellular space] => L-Arginine [extracellular space] + L-Methionine [cytosol] + Sodium [cytosol]. Y+LAT2 Utilized transport, encoded by Slc7a6 and Slc3a2.
- L-Arginine [extracellular space] + L-Serine [cytosol] => L-Arginine [cytosol] + L-Serine [extracellular space]. Amino Acid-Polyamine-Organocation (APC) TCDB:2.A.3.8.15, encoded by Slc7a6 and Slc3a2.
- L-Arginine [cytosol] + Sodium [extracellular space] + L-Tryptophan [extracellular space] => L-Arginine [extracellular space] + Sodium [cytosol] + L-Tryptophan [cytosol]. Y+LAT2 Utilized transport, encoded by Slc7a6 and Slc3a2.
- L-Arginine [extracellular space] + L-Methionine [cytosol] => L-Arginine [cytosol] + L-Methionine [extracellular space]. Amino Acid-Polyamine-Organocation (APC) TCDB:2.A.3.8.15, encoded by Slc7a6 and Slc3a2.
- L-Arginine [cytosol] + Sodium [extracellular space] + L-Phenylalanine [extracellular space] => L-Arginine [extracellular space] + Sodium [cytosol] + L-Phenylalanine [cytosol]. Y+LAT2 Utilized transport, encoded by Slc7a6 and Slc3a2.
- L-Arginine [extracellular space] + L-Tryptophan [cytosol] => L-Arginine [cytosol] + L-Tryptophan [extracellular space]. Amino Acid-Polyamine-Organocation (APC) TCDB:2.A.3.8.15, encoded by Slc7a6 and Slc3a2.
- L-Arginine [cytosol] + Sodium [extracellular space] + L-Tyrosine [extracellular space] => L-Arginine [extracellular space] + Sodium [cytosol] + L-Tyrosine [cytosol]. Y+LAT2 Utilized transport, encoded by Slc7a6 and Slc3a2.
- L-Arginine [extracellular space] + L-Phenylalanine [cytosol] => L-Arginine [cytosol] + L-Phenylalanine [extracellular space]. Amino Acid-Polyamine-Organocation (APC) TCDB:2.A.3.8.15, encoded by Slc7a6 and Slc3a2.
- L-Arginine [cytosol] + L-Cysteine [extracellular space] + Sodium [extracellular space] => L-Arginine [extracellular space] + L-Cysteine [cytosol] + Sodium [cytosol]. Y+LAT2 Utilized transport, encoded by Slc7a6 and Slc3a2.
- L-Arginine [extracellular space] + L-Tyrosine [cytosol] => L-Arginine [cytosol] + L-Tyrosine [extracellular space]. Amino Acid-Polyamine-Organocation (APC) TCDB:2.A.3.8.15, encoded by Slc7a6 and Slc3a2.
- L-Arginine [cytosol] + L-Leucine [extracellular space] + Sodium [extracellular space] => L-Arginine [extracellular space] + L-Leucine [cytosol] + Sodium [cytosol]. Y+LAT2 Utilized transport, encoded by Slc7a6 and Slc3a2.
- L-Arginine [extracellular space] + L-Cysteine [cytosol] => L-Arginine [cytosol] + L-Cysteine [extracellular space]. Amino Acid-Polyamine-Organocation (APC) TCDB:2.A.3.8.15, encoded by Slc7a6 and Slc3a2.
- L-Arginine [cytosol] + Sodium [extracellular space] + L-Proline [extracellular space] => L-Arginine [extracellular space] + Sodium [cytosol] + L-Proline [cytosol]. Y+LAT2 Utilized transport, encoded by Slc7a6 and Slc3a2.
- L-Arginine [extracellular space] + L-Leucine [cytosol] => L-Arginine [cytosol] + L-Leucine [extracellular space]. Amino Acid-Polyamine-Organocation (APC) TCDB:2.A.3.8.15, encoded by Slc7a6 and Slc3a2.
- L-Arginine [cytosol] + L-Asparagine [extracellular space] + Sodium [extracellular space] => L-Arginine [extracellular space] + L-Asparagine [cytosol] + Sodium [cytosol]. Y+LAT2 Utilized transport, encoded by Slc7a6 and Slc3a2.
- L-Arginine [extracellular space] + L-Proline [cytosol] => L-Arginine [cytosol] + L-Proline [extracellular space]. Amino Acid-Polyamine-Organocation (APC) TCDB:2.A.3.8.15, encoded by Slc7a6 and Slc3a2.
- L-Arginine [cytosol] + Sodium [extracellular space] + L-Valine [extracellular space] => L-Arginine [extracellular space] + Sodium [cytosol] + L-Valine [cytosol]. Y+LAT2 Utilized transport, encoded by Slc7a6 and Slc3a2.
- L-Arginine [extracellular space] + L-Valine [cytosol] => L-Arginine [cytosol] + L-Valine [extracellular space]. Amino Acid-Polyamine-Organocation (APC) TCDB:2.A.3.8.15, encoded by Slc7a6 and Slc3a2.
- L-Arginine [cytosol] + Sodium [extracellular space] + L-Threonine [extracellular space] => L-Arginine [extracellular space] + Sodium [cytosol] + L-Threonine [cytosol]. Y+LAT2 Utilized transport, encoded by Slc7a6 and Slc3a2.
- L-Arginine [extracellular space] + L-Threonine [cytosol] => L-Arginine [cytosol] + L-Threonine [extracellular space]. Amino Acid-Polyamine-Organocation (APC) TCDB:2.A.3.8.15, encoded by Slc7a6 and Slc3a2.
- L-Arginine [cytosol] + L-Homoserine [extracellular space] + Sodium [extracellular space] => L-Arginine [extracellular space] + L-Homoserine [cytosol] + Sodium [cytosol]. Y+LAT2 Utilized transport, encoded by Slc7a6 and Slc3a2.
- L-Arginine [extracellular space] + L-Homoserine [cytosol] => L-Arginine [cytosol] + L-Homoserine [extracellular space]. Amino Acid-Polyamine-Organocation (APC) TCDB:2.A.3.8.15, encoded by Slc7a6 and Slc3a2.
- L-Arginine [cytosol] + L-Isoleucine [extracellular space] + Sodium [extracellular space] => L-Arginine [extracellular space] + L-Isoleucine [cytosol] + Sodium [cytosol]. Y+LAT2 Utilized transport, encoded by Slc7a6 and Slc3a2.
- L-Arginine [extracellular space] + L-Isoleucine [cytosol] => L-Arginine [cytosol] + L-Isoleucine [extracellular space]. Amino Acid-Polyamine-Organocation (APC) TCDB:2.A.3.8.15, encoded by Slc7a6 and Slc3a2.
- L-Isoleucine [extracellular space] + Sodium [extracellular space] => L-Isoleucine [cytosol] + Sodium [cytosol]. L-isoleucine transport in via sodium symport, encoded by Slc6a18 or Slc6a15 or Slc6a14 or Slc6a17 or Slc6a19.
- L-Isoleucine [cytosol] + L-Proline [extracellular space] <=> L-Isoleucine [extracellular space] + L-Proline [cytosol]. Amino Acid-Polyamine-Organocation (APC) TCDB:2.A.3.8.1, encoded by Slc7a5 and Slc3a2.
- L-Isoleucine [cytosol] + L-Valine [extracellular space] <=> L-Isoleucine [extracellular space] + L-Valine [cytosol]. Amino Acid-Polyamine-Organocation (APC) TCDB:2.A.3.8.1, encoded by Slc7a5 and Slc3a2.
- L-Isoleucine [cytosol] + L-Threonine [extracellular space] <=> L-Isoleucine [extracellular space] + L-Threonine [cytosol]. Amino Acid-Polyamine-Organocation (APC) TCDB:2.A.3.8.1, encoded by Slc7a5 and Slc3a2.
- L-Homoserine [extracellular space] + L-Isoleucine [cytosol] <=> L-Homoserine [cytosol] + L-Isoleucine [extracellular space]. Amino Acid-Polyamine-Organocation (APC) TCDB:2.A.3.8.1, encoded by Slc7a5 and Slc3a2.
- L-Cysteine [extracellular space] + L-Homoserine [cytosol] <=> L-Cysteine [cytosol] + L-Homoserine [extracellular space]. Amino Acid-Polyamine-Organocation (APC) TCDB:2.A.3.8.1, encoded by Slc7a5 and Slc3a2.
- L-Cysteine [cytosol] + Glycine [extracellular space] <=> L-Cysteine [extracellular space] + Glycine [cytosol]. L-cysteine/glycine exchanger, encoded by (Slc3a2 and Slc7a8) or (Slc7a10 and Slc3a2).
- L-Cysteine [extracellular space] + L-Glutamine [cytosol] + Sodium [extracellular space] => L-Cysteine [cytosol] + L-Glutamine [extracellular space] + Sodium [cytosol]. L-cysteine/L-glutamine Na-dependent exchange (Cys-L in), encoded by Slc1a5.
- L-Cysteine [extracellular space] <=> L-Cysteine [cytosol]. L-cysteine transport via diffusion (extracellular to cytosol), no gene assigned.
- L-Cysteine [cytosol] + L-Glutamine [extracellular space] + Sodium [extracellular space] => L-Cysteine [extracellular space] + L-Glutamine [cytosol] + Sodium [cytosol]. L-cysteine/L-glutamine Na-dependent exchange (Gln-L in), encoded by Slc1a5.
- L-Cysteine [extracellular space] + Sodium [extracellular space] + L-Serine [cytosol] => L-Cysteine [cytosol] + Sodium [cytosol] + L-Serine [extracellular space]. L-serine/L-cysteine Na-dependent exchange (Cys-L in), encoded by Slc1a4 or Slc1a5.
- L-Cysteine [extracellular space] + L-Leucine [cytosol] <=> L-Cysteine [cytosol] + L-Leucine [extracellular space]. Amino Acid-Polyamine-Organocation (APC) TCDB:2.A.3.8.1, encoded by Slc7a5 and Slc3a2.
- L-Cysteine [extracellular space] + L-Valine [cytosol] <=> L-Cysteine [cytosol] + L-Valine [extracellular space]. Amino Acid-Polyamine-Organocation (APC) TCDB:2.A.3.8.1, encoded by Slc7a5 and Slc3a2.
- L-Cysteine [extracellular space] + L-Threonine [cytosol] <=> L-Cysteine [cytosol] + L-Threonine [extracellular space]. Amino Acid-Polyamine-Organocation (APC) TCDB:2.A.3.8.1, encoded by Slc7a5 and Slc3a2.
- L-Cysteine [cytosol] + Glycine [extracellular space] + Sodium [extracellular space] => L-Cysteine [extracellular space] + Glycine [cytosol] + Sodium [cytosol]. Y+LAT2 Utilized transport, encoded by Slc7a6 and Slc3a2.
- L-Cysteine [extracellular space] + Sodium [extracellular space] => L-Cysteine [cytosol] + Sodium [cytosol]. L-cysteine reversible transport via sodium symport, encoded by Slc6a18 or Slc6a15 or Slc38a4 or Slc38a1 or Slc38a2 or Slc6a14 or Slc6a17 or Slc6a19.